One subsystem of AGORA2 Helicobacter pylori NQ352, a genome-scale metabolic model of Helicobacter pylori NQ352, version 2.01: 6 reactions and 7 genes.
Reactions are grouped by the subsystem they have in other AGORA2 strains.

- 3,4-Dihydroxymandelaldehyde + H+ + NADH ⇌ 3,4-Dihydroxyphenylethyleneglycol + NAD+ in the cytoplasm. 3, 4-Dihydroxyphenylethyleneglycol:NAD+ Oxidoreductase (EC 1.1.1.1), encoded by HPNQ352_RS00965 or HPNQ352_RS00585.
- Maleylpyruvate ⇌ 3-Fumarylpyruvate in the cytoplasm. 3-Maleylpyruvate cis-trans-isomerase, encoded by WP_025447419.1.
- NAD+ + Prephenate → 3-(4-hydroxyphenyl)pyruvate + CO2 + NADH in the cytoplasm. prephenate dehydrogenase (EC 1.3.1.12), encoded by HPNQ352_RS03195 or WP_000643512.1.
- 2-Oxoglutarate + L-tyrosine ⇌ 3-(4-hydroxyphenyl)pyruvate + L-glutamate in the cytoplasm. Tyrosine Transaminase (EC 2.6.1.1, 2.6.1.5, 2.6.1.57, 2.6.1.9), encoded by WP_001990504.1 or HPNQ352_RS05010.
- NADP+ + Prephenate → 3-(4-hydroxyphenyl)pyruvate + CO2 + NADPH in the cytoplasm. PrephenateNADP+ oxidoreductase(decarboxylating) (EC 1.3.1.13), encoded by HPNQ352_RS03195 or WP_000643512.1.
- H2O + L-tyrosine → Ammonium + Phenol + Pyruvate in the cytoplasm. L tyrosine phenol lyase deaminating pyruvate forming (EC 4.1.99.19), no gene assigned.

Subsystem: Tyrosine metabolism